TCA cycle in Bilophila wadsworthia ATCC 49260
Subsystem of EMBL GEMs Bilophila wadsworthia ATCC 49260, a genome-scale metabolic model of Bilophila wadsworthia ATCC 49260. It holds 3 reactions and 7 genes.
The model file names no subsystems; reactions are grouped by the subsystem or pathway that their identifiers have in BiGG, VMH, KEGG or MetaCyc, so a group may be only a fragment of its pathway.

- Fumarate + Menaquinol 6 => Succinate + Menaquinone 6 in the cytosol. FRD5 (EC 1.3.99.1), encoded by WCP94_RS06255 and WP_005028061.1 and WCP94_RS06260.
- ATP + Bicarbonate + Pyruvate => ADP + H+ + Oxaloacetate + Phosphate in the cytosol. Pyruvate carboxylase (EC 6.4.1.1), encoded by WP_029434433.1 or WCP94_RS13760.
- NAD+ + Dihydrolipoamide => H+ + NADH + Lipoamide in the cytosol. Pyruvate dehydrogenase (dihydrolipoamide dehydrogenase) reversible (EC 1.8.1.4), encoded by WP_005030331.1 or WP_029434333.1.

Genes: WCP94_RS06255, WP_005028061.1, WCP94_RS06260, WP_029434433.1, WCP94_RS13760, WP_005030331.1, WP_029434333.1